# Fructose Metabolism (PW451481)

Organism: Escherichia coli (strain MS 21-1)
Category: Metabolic
Propagated by homology from PW000913

## Summary
Fructose metabolism begins with the transport of Beta-D-fructofuranose through a fructose PTS permease, resulting in a Beta-D-fructofuranose 1-phosphate. This compound is phosphorylated by an ATP driven 1-phosphofructokinase resulting in a fructose 1,6-biphosphate. This compound can either react with a fructose bisphosphate aldolase class 1 resulting in D-glyceraldehyde 3-phosphate and a dihydroxyacetone phosphate or through a fructose biphosphate aldolase class 2 resulting in a D-glyceraldehyde 3-phosphate. This compound can then either react in a reversible triosephosphate isomerase resulting in a dihydroxyacetone phosphate or react with a phosphate through a NAD dependent Glyceraldehyde 3-phosphate dehydrogenase resulting in a glyceric acid 1,3-biphosphate. This compound is desphosphorylated by a phosphoglycerate kinase resulting in a 3-phosphoglyceric acid.This compound in turn can either react with a 2,3-bisphosphoglycerate-independent phosphoglycerate mutase or a 2,3-bisphosphoglycerate-independent phosphoglycerate mutase resulting in a 2-phospho-D-glyceric acid. This compound interacts with an enolase resulting in a phosphoenolpyruvic acid and water. Phosphoenolpyruvic acid can react either through a AMP driven phosphoenoylpyruvate synthase or a ADP driven pyruvate kinase protein complex resulting in a pyruvic acid. Pyruvic acid reacts with CoA through a NAD driven pyruvate dehydrogenase complex resulting in a carbon dioxide and a Acetyl-CoA which gets incorporated into the TCA cycle pathway.